# Sulfur metabolism - Thermotoga maritima Tma200
KEGG pathway tmx00920
Organism: Thermotoga maritima Tma200 (Prokaryotes > Bacteria > Thermotogota > Thermotoga)
Projected from a reference pathway through KEGG orthologs, so not all of it need apply to this organism.
Class: Metabolism > Energy metabolism

[Cysteine biosynthesis, serine => cysteine (module M00021, complete in this genome)]
(1) L-Serine => O-Acetyl-L-serine. L-Serine + Acetyl-CoA <=> O-Acetyl-L-serine + CoA (R00586, EC 2.3.1.30). Catalysed by serine O-acetyltransferase: THMC_0681.
(2) O-Acetyl-L-serine + Hydrogen sulfide => L-Cysteine. O-Acetyl-L-serine + Hydrogen sulfide <=> L-Cysteine + Acetate (R00897, EC 2.5.1.47). Catalysed by cysteine synthase: THMC_0680.

[Further reactions]
  3'-Phosphoadenylyl sulfate => Adenylyl sulfate. 3'-Phosphoadenylyl sulfate + H2O <=> Adenylyl sulfate + Orthophosphate (R00508, EC 3.1.3.7). Catalysed by bifunctional oligoribonuclease and PAP phosphatase NrnA: THMC_1635.
  L-Homoserine => O-Succinyl-L-homoserine. Succinyl-CoA + L-Homoserine <=> CoA + O-Succinyl-L-homoserine (R01777, EC 2.3.1.46). Catalysed by homoserine O-succinyltransferase/O-acetyltransferase: THMC_0903.

[Modules complete in this genome]
  Cysteine biosynthesis, serine => cysteine (M00021)
